One subsystem of P_capillosus (behzadk/ParaGEM), a genome-scale metabolic model of an organism or community that the file does not name: 6 reactions and 5 genes.
The model file names no subsystems; reactions are grouped by the subsystem or pathway that their identifiers have in BiGG, VMH, KEGG or MetaCyc, so a group may be only a fragment of its pathway.

1. Benzoylsuccinyl-CoA thiolase
   CoA + 4 H+ + O-Succinylbenzoyl-CoA <-> Succinyl-CoA + Benzoyl-CoA  (cytosol)

2. Succinyl:benzoate CoA transferase
   4 H+ + Succinyl-CoA + Benzoate <-> Succinate + Benzoyl-CoA  (cytosol)
   Genes: EDN01706_1

3. Succinyl:4-hydroxybenzoate CoA transferase
   4-Hydroxybenzoate + Succinyl-CoA <-> Succinate + 4 hydroxybenoyl CoA  (cytosol)
   Genes: EDN01706_1

4. 4-hydroxybenzoylCoA reducatse
   6 H+ + 4 hydroxybenoyl CoA + Ferredoxin (reduced form 4:2) -> H2O + Benzoyl-CoA + Ferredoxin (oxidized form 4:2)  (cytosol)
   Genes: EDN00011_1 and EDN00012_1 and EDN00013_1

5. Benzaldehyde dehydrogenase, EC 1.2.1.29
   H2O + NAD+ + Benzaldehyde -> 2 H+ + NADH + Benzoate  (cytosol)
   Genes: EDM98718_1

6. VNDH 2, EC 1.2.1.64
   H2O + NAD+ + 4-Hydroxybenzaldehyde -> 4-Hydroxybenzoate + 2 H+ + NADH  (cytosol)
   Genes: EDM98718_1

Subsystem: Aromatic Compound degradation